One subsystem of 61645.240 (emmamglass/ProbioticsAndWomensHealth), a genome-scale metabolic model of Enterobacter asburiae: 10 reactions and 15 genes.
The model file names no subsystems; reactions are grouped by the subsystem or pathway that their identifiers have in BiGG, VMH, KEGG or MetaCyc, so a group may be only a fragment of its pathway.
Identifiers like enx:NI40_007380 are KEGG genes, often of other species, which seem to stand in for this genome's matching genes.

1. Benzoyl phosphate phosphohydrolase, EC 3.6.1.7
   Benzoyl phosphate + H2O -> Phosphate + Benzoate + H+  (cytosol)
   Genes: enx:NI40_007380 or pecq:AD017_30410

2. 4-Hydroxybenzoate Carboxy-Lyase (Phenol-Forming), EC 4.1.1.61
   4-Hydroxybenzoate + H+ -> Phenol + CO2  (cytosol)
   Genes: enx:NI40_017550 or eau:DI57_01545 or eau:DI57_03590 or enx:NI40_017555

3. Nitrobenzene 1,2-Dioxygenase, EC 1.14.-.-
   Nitrobenzol + O2 + 2 H+ <-> Catechol + Nitrite  (cytosol)
   Genes: oan:Oant_4051

4. Acylamide aminohydrolase, EC 3.5.1.4
   Benzamide + H2O -> NH3 + Benzoate  (cytosol)
   Genes: lagg:B0E33_10030 or lxl:KDY119_03100

5. vanillin:NAD oxidoreductase, EC 1.2.1.67
   Vanillin + H2O + NAD <-> Vanillate + NADH + 2 H+  (cytosol)
   Genes: pstg:E8M01_18255 or phr:C6569_00880

6. vanillate:oxygen oxidoreductase (demethylating), EC 1.14.13.82
   NADH + O2 + H+ + Vanillate -> Protocatechuate + H2O + NAD + Formaldehyde  (cytosol)
   Genes: echg:FY206_09180

7. 4-Hydroxybenzoylformate carboxy-lyase, EC 4.1.1.7
   4-Hydroxybenzoylformate + H+ -> p-Hydroxybenzaldehyde + CO2  (cytosol)
   Genes: enx:NI40_005420

8. rxn07541, EC 1.7.1.-
   o-Nitrobenzoate + 2 NADPH + 2 H+ <-> o-Hydroxylaminobenzoate + H2O + 2 NADP  (cytosol)
   Genes: ag:BAF56676

9. (S)-2-Hydroxy-2-Phenylacetate:Acceptor 2-Oxidoreductase, EC 1.1.99.31
   (S)-Mandelate + FMN <-> FMNH2 + Benzoylformate  (cytosol)
   Genes: bhm:D558_0941

10. Benzoylformate Carboxy-Lyase (Benzaldehyde-Forming), EC 4.1.1.7
   Benzoylformate + H+ -> Benzaldehyde + CO2  (cytosol)
   Genes: enx:NI40_005420

Subsystem: Aminobenzoate degradation